One subsystem of B22L (wtscott31/megasphaera-mjr8396c-gem), a genome-scale metabolic model of an organism or community that the file does not name: 7 reactions and 6 genes.

1. L-cystathionine cysteine-lyase (deaminating; 2-oxobutanoate-forming), EC 4.4.1.1
   H2O + Cystathionine => NH3 + 2-Oxobutyrate + L-Cysteine  (cytosol)
   Genes: NZ_CP007443_1_429 or NZ_CP007443_1_508 or NZ_CP007443_1_526 or NZ_CP007443_1_619 or NZ_CP007443_1_684

2. L-Cysteine hydrogen-sulfide-lyase (deaminating; pyruvate-forming), EC 4.4.1.13
   H2O + L-Cysteine => H+ + Pyruvate + NH3 + H2S  (cytosol)
   Genes: NZ_CP007443_1_1333 or NZ_CP007443_1_429 or NZ_CP007443_1_508 or NZ_CP007443_1_526 or NZ_CP007443_1_619 or NZ_CP007443_1_684

3. L-Cystine L-Cysteine-lyase (deaminating), EC 4.4.1.13
   H2O + L-Cystine <=> Pyruvate + NH3 + Thiocysteine  (cytosol)
   Genes: NZ_CP007443_1_1333 or NZ_CP007443_1_429 or NZ_CP007443_1_508 or NZ_CP007443_1_526 or NZ_CP007443_1_619 or NZ_CP007443_1_684

4. Selenomethionine methanethiol-lyase (deaminating), EC 4.4.1.1
   H2O + Selenomethionine <=> NH3 + 2-Oxobutyrate + Methaneselenol  (cytosol)
   Genes: NZ_CP007443_1_429 or NZ_CP007443_1_508 or NZ_CP007443_1_526 or NZ_CP007443_1_619 or NZ_CP007443_1_684

5. Selenocystathionine Lysteine-lyase (deaminating), EC 4.4.1.1
   H2O + Selenocystathionine <=> NH3 + 2-Oxobutyrate + Selenocysteine  (cytosol)
   Genes: NZ_CP007443_1_429 or NZ_CP007443_1_508 or NZ_CP007443_1_526 or NZ_CP007443_1_619 or NZ_CP007443_1_684

6. 2-Aminobut-2-enoate aminohydrolase (spontaneous), EC 4.4.1.1
   H2O + 2-Aminobut-2-enoate => NH3 + 2-Oxobutyrate  (cytosol)
   Genes: NZ_CP007443_1_429 or NZ_CP007443_1_508 or NZ_CP007443_1_526 or NZ_CP007443_1_619 or NZ_CP007443_1_684

7. 2-iminopropanoate deaminase, EC 3.5.99.10
   H2O + 2-iminiopropanoate => Pyruvate + NH3  (cytosol)

Subsystem: L-cysteine degradation II